One subsystem of Microcystis_aeruginosa_PCC_9809_net_KBase_model (jackmeersman/ComputationalBiologyResearch), a genome-scale metabolic model of Microcystis aeruginosa PCC 9809: 4 reactions and 2 genes.
The model file names no subsystems; reactions are grouped by the subsystem or pathway that their identifiers have in BiGG, VMH, KEGG or MetaCyc, so a group may be only a fragment of its pathway.

1. chenodeoxycholoyltaurine amidohydrolase, EC 3.5.1.24, 3.5.1.74
   H2O + Taurochenodeoxycholate ⇌ Taurine + Chenodiol  (cytosol_0)
   Genes: kb|g.24956.CDS.1850 or kb|g.24956.CDS.5270

2. Taurocholate amidohydrolase, EC 3.5.1.24
   H2O + Taurocholate ⇌ Taurine + Cholate  (cytosol_0)
   Genes: kb|g.24956.CDS.1850 or kb|g.24956.CDS.5270

3. Glycocholate amidohydrolase, EC 3.5.1.24
   H2O + Glycocholate ⇌ Glycine + Cholate  (cytosol_0)
   Genes: kb|g.24956.CDS.1850 or kb|g.24956.CDS.5270

4. Glycochenodeoxycholate amidohydrolase, EC 3.5.1.24
   H2O + Glycochenodeoxycholate ⇌ Glycine + Chenodiol  (cytosol_0)
   Genes: kb|g.24956.CDS.5270 or kb|g.24956.CDS.1850

Genes: kb|g.24956.CDS.1850, kb|g.24956.CDS.5270

Subsystem: Primary bile acid biosynthesis